Biosynthesis of nucleotide sugars - Aliisedimentitalea scapharcae
KEGG pathway asca01250
Organism: Aliisedimentitalea scapharcae (Prokaryotes > Bacteria > Alphaproteobacteria > Aliisedimentitalea)
The steps and any description are KEGG's general ones. This genome's genes are matched to them by orthology.
Class: Pathway map

[UDP-MurNAc biosynthesis, Fru-6P => UDP-MurNAc (module M00995, complete in this genome)]
1. D-Fructose 6-phosphate => D-Glucosamine 6-phosphate. L-Glutamine + D-Fructose 6-phosphate <=> L-Glutamate + D-Glucosamine 6-phosphate (R00768, EC 2.6.1.16). Catalysed by glutamine---fructose-6-phosphate transaminase (isomerizing): glmS (QEZ52_14595).
2. D-Glucosamine 6-phosphate => alpha-D-Glucosamine 1-phosphate. alpha-D-Glucosamine 1-phosphate <=> D-Glucosamine 6-phosphate (R02060, EC 5.4.2.10). Catalysed by phosphoglucosamine mutase: glmM (QEZ52_07725).
3. alpha-D-Glucosamine 1-phosphate => N-Acetyl-alpha-D-glucosamine 1-phosphate. Acetyl-CoA + alpha-D-Glucosamine 1-phosphate <=> CoA + N-Acetyl-alpha-D-glucosamine 1-phosphate (R05332, EC 2.3.1.157). Catalysed by bifunctional UDP-N-acetylglucosamine pyrophosphorylase / glucosamine-1-phosphate N-acetyltransferase: glmU (QEZ52_14590).
4. N-Acetyl-alpha-D-glucosamine 1-phosphate => UDP-N-acetyl-alpha-D-glucosamine. UTP + N-Acetyl-alpha-D-glucosamine 1-phosphate <=> Diphosphate + UDP-N-acetyl-alpha-D-glucosamine (R00416, EC 2.7.7.23). Catalysed by bifunctional UDP-N-acetylglucosamine pyrophosphorylase / glucosamine-1-phosphate N-acetyltransferase: glmU.
5. UDP-N-acetyl-alpha-D-glucosamine => UDP-N-acetyl-3-(1-carboxyvinyl)-D-glucosamine. Phosphoenolpyruvate + UDP-N-acetyl-alpha-D-glucosamine <=> UDP-N-acetyl-3-(1-carboxyvinyl)-D-glucosamine + Orthophosphate (R00660, EC 2.5.1.7). Catalysed by UDP-N-acetylglucosamine 1-carboxyvinyltransferase: murA (QEZ52_16910).
6. UDP-N-acetyl-3-(1-carboxyvinyl)-D-glucosamine => UDP-N-acetylmuramate. UDP-N-acetylmuramate + NAD+ <=> UDP-N-acetyl-3-(1-carboxyvinyl)-D-glucosamine + NADH + H+ (R03191, EC 1.3.1.98). Catalysed by UDP-N-acetylmuramate dehydrogenase: murB (QEZ52_14935). Alternatively: UDP-N-acetylmuramate + NADP+ <=> UDP-N-acetyl-3-(1-carboxyvinyl)-D-glucosamine + NADPH + H+ (R03192, EC 1.3.1.98). Catalysed by UDP-N-acetylmuramate dehydrogenase: murB.

[UDP-Glc biosynthesis, Glc => UDP-Glc (module M00549, complete in this genome)]
1. alpha-D-Glucose => alpha-D-Glucose 6-phosphate. ATP + alpha-D-Glucose <=> ADP + alpha-D-Glucose 6-phosphate (R01786, EC 2.7.1.2). Catalysed by glucokinase: QEZ52_09695.
2. alpha-D-Glucose 6-phosphate => D-Glucose 1-phosphate. D-Glucose 1-phosphate <=> alpha-D-Glucose 6-phosphate (R00959, EC 5.4.2.2). Catalysed by phosphomannomutase / phosphoglucomutase: QEZ52_08545.
3. D-Glucose 1-phosphate => UDP-glucose. UTP + D-Glucose 1-phosphate <=> Diphosphate + UDP-glucose (R00289, EC 2.7.7.9). Catalysed by UTP--glucose-1-phosphate uridylyltransferase: galU (QEZ52_01625).

[GDP-L-Fuc biosynthesis, GDP-Man => GDP-L-Fuc (module M01016, complete in this genome)]
1. GDP-mannose => GDP-4-dehydro-6-deoxy-D-mannose. GDP-mannose <=> GDP-4-dehydro-6-deoxy-D-mannose + H2O (R00888, EC 4.2.1.47). Catalysed by GDPmannose 4,6-dehydratase: gmd (QEZ52_03960).
2. GDP-4-dehydro-6-deoxy-D-mannose => GDP-L-fucose. GDP-L-fucose + NADP+ <=> GDP-4-dehydro-6-deoxy-D-mannose + NADPH + H+ (R05692, EC 1.1.1.271). Catalysed by GDP-L-fucose synthase: QEZ52_03965.

[CMP-KDO biosynthesis, ribulose-5P => CMP-KDO (module M00063, partly present)]
1. D-Ribulose 5-phosphate => D-Arabinose 5-phosphate. D-Arabinose 5-phosphate <=> D-Ribulose 5-phosphate (R01530, EC 5.3.1.13). Catalysed by arabinose-5-phosphate isomerase: QEZ52_01690.
2. D-Arabinose 5-phosphate => 3-Deoxy-D-manno-octulosonate 8-phosphate. 3-Deoxy-D-manno-octulosonate 8-phosphate + Orthophosphate <=> Phosphoenolpyruvate + D-Arabinose 5-phosphate + H2O (R03254, EC 2.5.1.55). Catalysed by 2-dehydro-3-deoxyphosphooctonate aldolase (KDO 8-P synthase): kdsA (QEZ52_08550).
3. 3-Deoxy-D-manno-octulosonate 8-phosphate => 3-Deoxy-D-manno-octulosonate. Reaction R03350. No gene is listed for this step.
4. 3-Deoxy-D-manno-octulosonate => CMP-3-deoxy-D-manno-octulosonate. CTP + 3-Deoxy-D-manno-octulosonate <=> Diphosphate + CMP-3-deoxy-D-manno-octulosonate (R03351, EC 2.7.7.38). Catalysed by 3-deoxy-manno-octulosonate cytidylyltransferase (CMP-KDO synthetase): QEZ52_01620.

[UDP-MurNAc biosynthesis, anhMurNAc => UDP-MurNAc (module M00996, partly present)]
1. 1,6-Anhydro-N-acetyl-beta-muramate => N-Acetylmuramic acid 6-phosphate. ATP + 1,6-Anhydro-N-acetyl-beta-muramate + H2O <=> ADP + N-Acetylmuramic acid 6-phosphate (R12755, EC 2.7.1.170). Catalysed by anhydro-N-acetylmuramic acid kinase: QEZ52_10605.
2. N-Acetylmuramic acid 6-phosphate => N-Acetylmuramate. Reaction R11785. No gene is listed for this step.
3. N-Acetylmuramate => N-Acetylmuramic acid alpha-1-phosphate. N-Acetylmuramate + ATP <=> N-Acetylmuramic acid alpha-1-phosphate + ADP (R11024, EC 2.7.1.221). Catalysed by N-acetylmuramate 1-kinase: QEZ52_01185, QEZ52_06440.
4. N-Acetylmuramic acid alpha-1-phosphate => UDP-N-acetylmuramate. N-Acetylmuramic acid alpha-1-phosphate + UTP <=> UDP-N-acetylmuramate + Diphosphate (R11025, EC 2.7.7.99). Catalysed by N-acetyl-alpha-D-muramate 1-phosphate uridylyltransferase: QEZ52_01190.

[CDP-Abe biosynthesis, Glc-1P => CDP-Abe (module M01030, partly present)]
1. D-Glucose 1-phosphate => CDP-glucose. CTP + D-Glucose 1-phosphate <=> Diphosphate + CDP-glucose (R00956, EC 2.7.7.33). Catalysed by glucose-1-phosphate cytidylyltransferase: rfbF (QEZ52_11450).
2. CDP-glucose => CDP-4-dehydro-6-deoxy-D-glucose. CDP-glucose <=> CDP-4-dehydro-6-deoxy-D-glucose + H2O (R02426, EC 4.2.1.45). Catalysed by CDP-glucose 4,6-dehydratase: rfbG (QEZ52_11455).
3. CDP-4-dehydro-6-deoxy-D-glucose => CDP-4-dehydro-3,6-dideoxy-D-glucose. Reaction R03391 or R03392. No gene is listed for this step.
4. CDP-4-dehydro-3,6-dideoxy-D-glucose => CDP-abequose. Reaction R08711. No gene is listed for this step.

[UDP-GalNAcA biosynthesis, UDP-GlcNAc => UDP-GalNAcA (module M01036, partly present)]
1. UDP-N-acetyl-alpha-D-glucosamine => UDP-N-acetyl-2-amino-2-deoxy-D-glucuronate. UDP-N-acetyl-alpha-D-glucosamine + 2 NAD+ + H2O <=> UDP-N-acetyl-2-amino-2-deoxy-D-glucuronate + 2 NADH + 2 H+ (R00421, EC 1.1.1.136). Catalysed by UDP-N-acetyl-D-glucosamine/UDP-N-acetyl-D-galactosamine dehydrogenase: QEZ52_02645.
2. UDP-N-acetyl-2-amino-2-deoxy-D-glucuronate <=> UDP-N-acetyl-D-galactosaminuronic acid. Reaction R08706. No gene is listed for this step.
3. From the substrate of step 1: UDP-N-acetyl-alpha-D-glucosamine <=> UDP-N-acetyl-D-galactosamine. Reaction R00418. No gene is listed for this step.
4. UDP-N-acetyl-D-galactosamine => UDP-N-acetyl-D-galactosaminuronic acid. UDP-N-acetyl-D-galactosamine + 2 NAD+ + H2O <=> UDP-N-acetyl-D-galactosaminuronic acid + 2 NADH + 2 H+ (R06894, EC 1.1.1.-). Catalysed by UDP-N-acetyl-D-glucosamine/UDP-N-acetyl-D-galactosamine dehydrogenase: QEZ52_02645.

[Further reactions]
- D-Mannose 6-phosphate <=> D-Mannose 1-phosphate (R01818, EC 5.4.2.8). Catalysed by phosphomannomutase / phosphoglucomutase: QEZ52_08545.
- dTDP-4-oxo-6-deoxy-D-glucose <=> dTDP-4-dehydro-beta-L-rhamnose (R06514, EC 5.1.3.13). Catalysed by dTDP-4-dehydrorhamnose 3,5-epimerase: rfbC (QEZ52_11460).
- UDP-glucuronate <=> UDP-D-galacturonate (R01385, EC 5.1.3.6). Catalysed by UDP-glucuronate 4-epimerase: QEZ52_21345.
- UDP-glucose <=> UDP-alpha-D-galactose (R00291, EC 5.1.3.2). Catalysed by UDP-glucose 4-epimerase: QEZ52_17270, galE (QEZ52_21890).
- alpha-D-Glucose 6-phosphate <=> D-Fructose 6-phosphate (R13199, EC 5.3.1.9). Catalysed by glucose-6-phosphate isomerase: pgi (QEZ52_12260).
- N-Acetyl-D-glucosamine => N-Acetyl-alpha-D-glucosamine 1-phosphate. N-Acetyl-D-glucosamine + ATP <=> N-Acetyl-alpha-D-glucosamine 1-phosphate + ADP (R08968, EC 2.7.1.162, 2.7.1.-). Catalysed by N-acetylmuramate 1-kinase: QEZ52_01185, QEZ52_06440.
- D-Fructose => D-Fructose 6-phosphate. ATP + D-Fructose <=> ADP + D-Fructose 6-phosphate (R00760, EC 2.7.1.4). Catalysed by fructokinase: QEZ52_07415.

[Modules complete in this genome]
- UDP-Glc biosynthesis, Glc => UDP-Glc (M00549)
- UDP-GlcNAc biosynthesis, prokaryotes, Fru-6P => UDP-GlcNAc (M00909)
- UDP-MurNAc biosynthesis, Fru-6P => UDP-MurNAc (M00995)
- GDP-L-Fuc biosynthesis, GDP-Man => GDP-L-Fuc (M01016)
